# Sulfur cycle - Xiamenia xianingshaonis
KEGG pathway ebz01320
Organism: Xiamenia xianingshaonis (Prokaryotes > Bacteria > Actinomycetota > Xiamenia)
Projected from a reference pathway through KEGG orthologs, so not all of it need apply to this organism.
Class: Pathway map

Sulfur is one of the six most common chemical elements CHNOPS that constitute living organisms. This map shows a biogeochemical cycle of sulfur compounds and how different microorganisms are responsible for chemical transformations under different environments including atmospheric, hydrospheric and lithospheric environments. Details of chemical reactions and responsible enzymes are shown in map00920 for Sulfur metabolism. Here chemical transformations are represented by KEGG modules, including sulfur reduction from elemental sulfur to hydrogen sulfide by sulfur-reducing bacteria and archaea, sulfide oxidation from hydrogen sulfide to elemental sulfur by sulfur-oxidizing phototrophs, sulfur oxidataion from thiosulfate to sulfate by sulfur-oxidizing chemotrophs, dissimilatory sulfate reduction by sulfate-reducing bacteria and archaea, and assimilatory sulfate reduction by both prokaryotes and eukaryotes excluding animals.

## Reactions
  Hydrogen sulfide => L-Cysteine. O-Acetyl-L-serine + Hydrogen sulfide <=> L-Cysteine + Acetate (R00897, EC 2.5.1.47). Catalysed by cysteine synthase: cysK (J7S26_01190), J7S26_03580.

## Modules complete in this genome
  Cysteine biosynthesis, serine => cysteine (M00021)
